One subsystem of Lactobacillus_plantarum_WCFS1_SEED_model (Waschina/gapseqEval), a genome-scale metabolic model of Lactiplantibacillus plantarum WCFS1: 7 reactions and 6 genes.
The model file names no subsystems; reactions are grouped by the subsystem or pathway that their identifiers have in BiGG, VMH, KEGG or MetaCyc, so a group may be only a fragment of its pathway.

- NAD + Glycerate <-> NADH + H+ + Tartronate semialdehyde in the cytosol_0. Glycerate NAD plus oxidoreductase (EC 1.1.1.60), encoded by fig|220668.9.peg.2140 or fig|220668.9.peg.2140.
- NADP + Glycerate <-> NADPH + H+ + Tartronate semialdehyde in the cytosol_0. Glycerate NADP plus oxidoreductase (EC 1.1.1.60), encoded by fig|220668.9.peg.2140 or fig|220668.9.peg.2140.
- Tartrate -> H2O + Oxaloacetate in the cytosol_0. R tartrate hydro lyase oxaloacetate forming (EC 4.2.1.32), encoded by fig|220668.9.peg.923 or fig|220668.9.peg.924.
- NADP + Glycolate <-> NADPH + Glyoxalate + H+ in the cytosol_0. Glycolate:NADP+ oxidoreductase (EC 1.1.1.26, 1.1.1.79), encoded by fig|220668.9.peg.662 and fig|220668.9.peg.662.
- NAD + Glycolate <-> NADH + Glyoxalate + H+ in the cytosol_0. Glycolate:NAD+ oxidoreductase (EC 1.1.1.26, 1.1.1.29, 1.1.99.14), encoded by (fig|220668.9.peg.662 and fig|220668.9.peg.662) or fig|220668.9.peg.662.
- NAD + Glycine + Tetrahydrofolate <-> NADH + CO2 + NH3 + 5-10-Methylenetetrahydrofolate in the cytosol_0. glycine synthase (EC 1.4.4.2, 1.8.1.4, 2.1.2.10), encoded by fig|220668.9.peg.2276.
- H+ + Hydroxypyruvate <-> CO2 + Glycolaldehyde in the cytosol_0. hydroxypyruvate carboxy lyase glycolaldehyde forming (EC 4.1.1.40), encoded by fig|220668.9.peg.2385.

Subsystem: Glyoxylate and dicarboxylate metabolism